BIN_10 (celawson87/reverseEcology): Fructose and mannose metabolism
Organism: an organism or community that the file does not name
3 reactions and 4 genes.
The model file names no subsystems; reactions are grouped by the subsystem or pathway that their identifiers have in BiGG, VMH, KEGG or MetaCyc, so a group may be only a fragment of its pathway.

1. D-Mannose 6-phosphate 1,6-phosphomutase, EC 5.4.2.8
   D-mannose-6-phosphate <=> D-Mannose1-phosphate  (cytosol)
   Genes: BIN_10_CDS_1847 or BIN_10_CDS_1627

2. GDP:D-mannose-1-phosphate guanylyltransferase, EC 2.7.7.22
   GDP + D-Mannose1-phosphate <=> Phosphate + H+ + GDP-mannose  (cytosol)
   Genes: BIN_10_CDS_1709

3. L-Rhamnulose-1-phosphate lactaldehyde-lyase, EC 4.1.2.19
   L-Rhamnulose 1-phosphate <=> Glycerone-phosphate + L-Lactaldehyde  (cytosol)
   Genes: BIN_10_CDS_1633 and BIN_10_CDS_1633

Genes: BIN_10_CDS_1709, BIN_10_CDS_1847, BIN_10_CDS_1627, BIN_10_CDS_1633